Toluene degradation (SMP0526306)

Organism: Escherichia coli W
Category: Metabolite Pathway / Metabolic
Propagated by homology from SMP0246278

Description:
Toluene degradation allows bacteria to use toluene, a common environmental pollutant, as both a carbon and energy source. Toluene enters the bacterial cell by passive diffusion due to its hydrophobic nature. Once within the cell, toluene undergoes a variety of enzymatic reactions. The first step is for the Gamma-Subunit of benzylsuccinate synthase to convert it into benzylsuccinate. This intermediate is then converted to Benzylsuccinyl-CoA by subunit of Benzylsuccinate CoA-transferases. Subsequently, Benzylsuccinyl-CoA undergoes a series of enzymatic reactions to form Benzoylsuccinyl-CoA, and finally benzoyl-CoA, which enters the benzoate degradation pathway, providing the bacteria with energy and carbon for growth and survival.